Lipoic acid metabolism in Rubrobacter xylanophilus (strain DSM 9941 / NBRC 16129)
Subsystem of Path2Models BMID000000141687, a genome-scale metabolic model of Rubrobacter xylanophilus (strain DSM 9941 / NBRC 16129). It holds 6 reactions and 3 genes.
The model assigns no subsystems; reactions are grouped by the KEGG pathway of their KEGG reaction, so a group may be only a fragment of its pathway. Arrows are two-way because the pipeline did not curate directions.

1. R07771 (MNXR60509_i), EC 2.7.7.63
   AMP + a [lipoyl-carrier protein] N6-lipoyl-L-lysine <-> lipoyl-AMP(1-) + apoprotein  (intracellular)
   Genes: Rxyl_0450

2. ATP:lipoate adenylyltransferase (MNXR8719_i), EC 2.7.7.63
   H(+) + lipoate + ATP <-> diphosphate(3-) + lipoyl-AMP(1-)  (intracellular)
   Genes: Rxyl_0450

3. lipoyl-[acp]:protein N6-lipoyltransferase (MNXR60508_i), EC 2.3.1.181
   holo-[acyl-carrier protein] + a [lipoyl-carrier protein] N6-lipoyl-L-lysine <-> Lipoyl-[acp] + apoprotein  (intracellular)
   Genes: Rxyl_2547

4. octanoyl-[acp]:sulfur sulfurtransferase (MNXR60507_i), EC 2.8.1.8
   2 5'-deoxyadenosine + 2 L-methionine zwitterion + Lipoyl-[acp] <-> 2 S-adenosyl-L-methionine + 2 a sulfur acceptor + octanoyl-[acyl-carrier protein]  (intracellular)
   Genes: Rxyl_2548

5. protein N6-(octanoyl)lysine:sulfur sulfurtransferase (MNXR60506_i), EC 2.8.1.8
   2 5'-deoxyadenosine + 2 L-methionine zwitterion + a [lipoyl-carrier protein] N6-lipoyl-L-lysine <-> 2 S-adenosyl-L-methionine + Protein N6-(octanoyl)lysine + 2 a sulfur acceptor  (intracellular)
   Genes: Rxyl_2548

6. octanoyl-[acp]:protein N6-octanoyltransferase (MNXR48828_i), EC 2.3.1.181
   apoprotein + octanoyl-[acyl-carrier protein] <-> Protein N6-(octanoyl)lysine + holo-[acyl-carrier protein]  (intracellular)
   Genes: Rxyl_2547